One subsystem of Pseudomonas putida KT2440 (brsynth/rptools), a genome-scale metabolic model of Pseudomonas putida KT2440: 3 reactions and 4 genes.

reaction | equation | compartment | EC | gene rule | PMID
R2460D271 | H2O + (2E)-butenoyl-CoA <-> (3S)-hydroxybutanoyl-CoA | cytoplasm | 4.2.1.150, 4.2.1.17, 4.2.1.55 | FADB_PSEPK or Q88KS2_PSEPK | -
RDE884053 | (3S)-hydroxybutanoyl-CoA + NAD(+) -> H(+) + NADH + acetoacetyl-CoA | cytoplasm | 1.1.1.35 | FADB_PSEPK or Q88KS5_PSEPK | -
RFE00B6AA | H(+) + NADH + acetoacetate <-> (R)-3-hydroxybutanoate + NAD(+) | cytoplasm | 1.1.1.30 | Q88IC6_PSEPK | -

Genes: FADB_PSEPK, Q88KS2_PSEPK, Q88KS5_PSEPK, Q88IC6_PSEPK

Subsystem: seed:Polyhydroxybutyrate metabolism/S 3 HydroxybutanoylCoA to R 3 HydroxybutanoylCoA